Transport in Levilactobacillus brevis (part 2 of 2)
Subsystem of Lactobacillus brevis TMW 1.313 (Tjmoutinho/Lactobacillus), a genome-scale metabolic model of Levilactobacillus brevis. It holds 109 reactions and 96 genes.
The model file names no subsystems; reactions are grouped by the subsystem or pathway that their identifiers have in BiGG, VMH, KEGG or MetaCyc, so a group may be only a fragment of its pathway.

52. D-alanine transport via proton symport, EC 2.A.3.1.-
   H+ [extracellular] + D-Alanine [extracellular] <=> H+ [cytosol] + D-Alanine [cytosol]
   Genes: (1580__SBML_DOT4SBML_DOT__peg_._1515 or 1580__SBML_DOT4SBML_DOT__peg_._2182) or (1580__SBML_DOT4SBML_DOT__peg_._1515 or 1580__SBML_DOT4SBML_DOT__peg_._2182)

53. D-galactose transport in via proton symport
   H+ [extracellular] + Galactose [extracellular] <=> H+ [cytosol] + Galactose [cytosol]
   Genes: 1580__SBML_DOT4SBML_DOT__peg_._1852 or 1580__SBML_DOT4SBML_DOT__peg_._142

54. cytosine transport in via proton symport
   H+ [extracellular] + Cytosine [extracellular] <=> H+ [cytosol] + Cytosine [cytosol]
   Genes: 1580__SBML_DOT4SBML_DOT__peg_._253 or 1580__SBML_DOT4SBML_DOT__peg_._932

55. Thiamine transporter
   H+ [extracellular] + Thiamin [extracellular] <=> H+ [cytosol] + Thiamin [cytosol]
   Genes: 1580__SBML_DOT4SBML_DOT__peg_._253 or 1580__SBML_DOT4SBML_DOT__peg_._932

56. L-lysine reversible transport via proton symport
   L-Lysine [extracellular] + H+ [extracellular] <=> L-Lysine [cytosol] + H+ [cytosol]
   Genes: 1580__SBML_DOT4SBML_DOT__peg_._1577

57. Glycine betaine transport via ABC system, EC 3.A.1.12.-
   H2O [cytosol] + ATP [cytosol] + BET [extracellular] => ADP [cytosol] + Phosphate [cytosol] + H+ [cytosol] + BET [cytosol]
   Genes: 1580__SBML_DOT4SBML_DOT__peg_._727 and 1580__SBML_DOT4SBML_DOT__peg_._727

58. Gly-Try ABC transporters, EC 3.A.1.5.-
   H2O [cytosol] + ATP [cytosol] + Gly-Tyr [extracellular] => ADP [cytosol] + Phosphate [cytosol] + H+ [cytosol] + Gly-Tyr [cytosol]
   Genes: (1580__SBML_DOT4SBML_DOT__peg_._2292 or 1580__SBML_DOT4SBML_DOT__peg_._623) or (1580__SBML_DOT4SBML_DOT__peg_._2294 or 1580__SBML_DOT4SBML_DOT__peg_._2295 or 1580__SBML_DOT4SBML_DOT__peg_._621) or (1580__SBML_DOT4SBML_DOT__peg_._2293 or 1580__SBML_DOT4SBML_DOT__peg_._624) or (1580__SBML_DOT4SBML_DOT__peg_._154 or 1580__SBML_DOT4SBML_DOT__peg_._1653 or 1580__SBML_DOT4SBML_DOT__peg_._1654 or 1580__SBML_DOT4SBML_DOT__peg_._1655 or 1580__SBML_DOT4SBML_DOT__peg_._2297 or 1580__SBML_DOT4SBML_DOT__peg_._2298 or 1580__SBML_DOT4SBML_DOT__peg_._2518 or 1580__SBML_DOT4SBML_DOT__peg_._382 or 1580__SBML_DOT4SBML_DOT__peg_._385 or 1580__SBML_DOT4SBML_DOT__peg_._398 or 1580__SBML_DOT4SBML_DOT__peg_._473 or 1580__SBML_DOT4SBML_DOT__peg_._476 or 1580__SBML_DOT4SBML_DOT__peg_._620)

59. ATP phosphohydrolase (ferric-ion-transporting), EC 3.6.3.30, 7.2.2.e
   H2O [cytosol] + ATP [cytosol] + fe3 [extracellular] => ADP [cytosol] + Phosphate [cytosol] + H+ [cytosol] + fe3 [cytosol]

60. Proton sodium antiport
   H+ [cytosol] + Na+ [extracellular] <=> H+ [extracellular] + Na+ [cytosol]
   Genes: (1580__SBML_DOT4SBML_DOT__peg_._850 or 1580__SBML_DOT4SBML_DOT__peg_._959) or (1580__SBML_DOT4SBML_DOT__peg_._1241 or 1580__SBML_DOT4SBML_DOT__peg_._2289) or (1580__SBML_DOT4SBML_DOT__peg_._1241 or 1580__SBML_DOT4SBML_DOT__peg_._2289)

61. manganese transport in via proton symport, EC 2.A.55.-.-
   Mn2+ [extracellular] + H+ [extracellular] => Mn2+ [cytosol] + H+ [cytosol]
   Genes: 1580__SBML_DOT4SBML_DOT__peg_._2791 or 1580__SBML_DOT4SBML_DOT__peg_._671 or 1580__SBML_DOT4SBML_DOT__peg_._827 or 1580__SBML_DOT4SBML_DOT__peg_._943

62. cobalt transport in/out via permease (no H+)
   Co2+ [cytosol] <=> Co2+ [extracellular]
   Genes: 1580__SBML_DOT4SBML_DOT__peg_._2788 or 1580__SBML_DOT4SBML_DOT__peg_._2790 or 1580__SBML_DOT4SBML_DOT__peg_._800

63. arsenobetaine transport in via ABC system
   H2O [cytosol] + ATP [cytosol] + ARSENOBETAINE [extracellular] => ADP [cytosol] + Phosphate [cytosol] + H+ [cytosol] + ARSENOBETAINE [cytosol]
   Genes: 1580__SBML_DOT4SBML_DOT__peg_._727 and 1580__SBML_DOT4SBML_DOT__peg_._727

64. L-methionine S-oxide transport via ABC system
   H2O [cytosol] + ATP [cytosol] + L-Methionine S-oxide [extracellular] => ADP [cytosol] + Phosphate [cytosol] + H+ [cytosol] + L-Methionine S-oxide [cytosol]
   Genes: 1580__SBML_DOT4SBML_DOT__peg_._2512 and 1580__SBML_DOT4SBML_DOT__peg_._2514

65. Mercury (Hg+2) ABC transporter
   H2O [cytosol] + ATP [cytosol] + Hg2+ [cytosol] => ADP [cytosol] + Phosphate [cytosol] + H+ [cytosol] + Hg2+ [extracellular]
   Genes: 1580__SBML_DOT4SBML_DOT__peg_._753 or 1580__SBML_DOT4SBML_DOT__peg_._756 or 1580__SBML_DOT4SBML_DOT__peg_._757

66. oligopeptide-transporting ATPase, EC 3.6.3.23, 3.A.1.5.-
   H2O [cytosol] + ATP [cytosol] + Ala-Leu [extracellular] => ADP [cytosol] + Phosphate [cytosol] + H+ [cytosol] + Ala-Leu [cytosol]
   Genes: (1580__SBML_DOT4SBML_DOT__peg_._2292 or 1580__SBML_DOT4SBML_DOT__peg_._623) or (1580__SBML_DOT4SBML_DOT__peg_._2294 or 1580__SBML_DOT4SBML_DOT__peg_._2295 or 1580__SBML_DOT4SBML_DOT__peg_._621) or (1580__SBML_DOT4SBML_DOT__peg_._2293 or 1580__SBML_DOT4SBML_DOT__peg_._624) or (1580__SBML_DOT4SBML_DOT__peg_._154 or 1580__SBML_DOT4SBML_DOT__peg_._1653 or 1580__SBML_DOT4SBML_DOT__peg_._1654 or 1580__SBML_DOT4SBML_DOT__peg_._1655 or 1580__SBML_DOT4SBML_DOT__peg_._2297 or 1580__SBML_DOT4SBML_DOT__peg_._2298 or 1580__SBML_DOT4SBML_DOT__peg_._2518 or 1580__SBML_DOT4SBML_DOT__peg_._382 or 1580__SBML_DOT4SBML_DOT__peg_._385 or 1580__SBML_DOT4SBML_DOT__peg_._398 or 1580__SBML_DOT4SBML_DOT__peg_._473 or 1580__SBML_DOT4SBML_DOT__peg_._476 or 1580__SBML_DOT4SBML_DOT__peg_._620)

67. oligopeptide-transporting ATPase, EC 3.6.3.23
   H2O [cytosol] + ATP [cytosol] + gly-asp-L [extracellular] => ADP [cytosol] + Phosphate [cytosol] + H+ [cytosol] + gly-asp-L [cytosol]
   Genes: (1580__SBML_DOT4SBML_DOT__peg_._2292 or 1580__SBML_DOT4SBML_DOT__peg_._623) or (1580__SBML_DOT4SBML_DOT__peg_._2294 or 1580__SBML_DOT4SBML_DOT__peg_._2295 or 1580__SBML_DOT4SBML_DOT__peg_._621) or (1580__SBML_DOT4SBML_DOT__peg_._2293 or 1580__SBML_DOT4SBML_DOT__peg_._624) or (1580__SBML_DOT4SBML_DOT__peg_._154 or 1580__SBML_DOT4SBML_DOT__peg_._1653 or 1580__SBML_DOT4SBML_DOT__peg_._1654 or 1580__SBML_DOT4SBML_DOT__peg_._1655 or 1580__SBML_DOT4SBML_DOT__peg_._2297 or 1580__SBML_DOT4SBML_DOT__peg_._2298 or 1580__SBML_DOT4SBML_DOT__peg_._2518 or 1580__SBML_DOT4SBML_DOT__peg_._382 or 1580__SBML_DOT4SBML_DOT__peg_._385 or 1580__SBML_DOT4SBML_DOT__peg_._398 or 1580__SBML_DOT4SBML_DOT__peg_._473 or 1580__SBML_DOT4SBML_DOT__peg_._476 or 1580__SBML_DOT4SBML_DOT__peg_._620)

68. cytochrome oxidase bd (menaquinol-8: 2 protons)
   0.5 O2 [cytosol] + 2 H+ [cytosol] + Menaquinol 8 [cytosol] => H2O [cytosol] + 2 H+ [extracellular] + Menaquinone 8 [cytosol]
   Genes: 1580__SBML_DOT4SBML_DOT__peg_._742 or 1580__SBML_DOT4SBML_DOT__peg_._741

69. Hypoxanthine ion-coupled transport
   H+ [extracellular] + HYXN [extracellular] <=> H+ [cytosol] + HYXN [cytosol]
   Genes: 1580__SBML_DOT4SBML_DOT__peg_._309

70. Crotono-betaine ABC transport
   H2O [cytosol] + ATP [cytosol] + crotonobetaine [extracellular] => ADP [cytosol] + Phosphate [cytosol] + H+ [cytosol] + crotonobetaine [cytosol]
   Genes: 1580__SBML_DOT4SBML_DOT__peg_._727 and 1580__SBML_DOT4SBML_DOT__peg_._727

71. Dipeptide transport via ABC system (gly-pro-L), EC 3.A.1.5.-
   H2O [cytosol] + ATP [cytosol] + gly-pro-L [extracellular] => ADP [cytosol] + Phosphate [cytosol] + H+ [cytosol] + gly-pro-L [cytosol]
   Genes: (1580__SBML_DOT4SBML_DOT__peg_._2292 or 1580__SBML_DOT4SBML_DOT__peg_._623) or (1580__SBML_DOT4SBML_DOT__peg_._2294 or 1580__SBML_DOT4SBML_DOT__peg_._2295 or 1580__SBML_DOT4SBML_DOT__peg_._621) or (1580__SBML_DOT4SBML_DOT__peg_._2293 or 1580__SBML_DOT4SBML_DOT__peg_._624) or (1580__SBML_DOT4SBML_DOT__peg_._154 or 1580__SBML_DOT4SBML_DOT__peg_._1653 or 1580__SBML_DOT4SBML_DOT__peg_._1654 or 1580__SBML_DOT4SBML_DOT__peg_._1655 or 1580__SBML_DOT4SBML_DOT__peg_._2297 or 1580__SBML_DOT4SBML_DOT__peg_._2298 or 1580__SBML_DOT4SBML_DOT__peg_._2518 or 1580__SBML_DOT4SBML_DOT__peg_._382 or 1580__SBML_DOT4SBML_DOT__peg_._385 or 1580__SBML_DOT4SBML_DOT__peg_._398 or 1580__SBML_DOT4SBML_DOT__peg_._473 or 1580__SBML_DOT4SBML_DOT__peg_._476 or 1580__SBML_DOT4SBML_DOT__peg_._620)

72. Gly-Leu ABC transporters, EC 3.A.1.5.-
   H2O [cytosol] + ATP [cytosol] + Gly-Leu [extracellular] => ADP [cytosol] + Phosphate [cytosol] + H+ [cytosol] + Gly-Leu [cytosol]
   Genes: (1580__SBML_DOT4SBML_DOT__peg_._2292 or 1580__SBML_DOT4SBML_DOT__peg_._623) or (1580__SBML_DOT4SBML_DOT__peg_._2294 or 1580__SBML_DOT4SBML_DOT__peg_._2295 or 1580__SBML_DOT4SBML_DOT__peg_._621) or (1580__SBML_DOT4SBML_DOT__peg_._2293 or 1580__SBML_DOT4SBML_DOT__peg_._624) or (1580__SBML_DOT4SBML_DOT__peg_._154 or 1580__SBML_DOT4SBML_DOT__peg_._1653 or 1580__SBML_DOT4SBML_DOT__peg_._1654 or 1580__SBML_DOT4SBML_DOT__peg_._1655 or 1580__SBML_DOT4SBML_DOT__peg_._2297 or 1580__SBML_DOT4SBML_DOT__peg_._2298 or 1580__SBML_DOT4SBML_DOT__peg_._2518 or 1580__SBML_DOT4SBML_DOT__peg_._382 or 1580__SBML_DOT4SBML_DOT__peg_._385 or 1580__SBML_DOT4SBML_DOT__peg_._398 or 1580__SBML_DOT4SBML_DOT__peg_._473 or 1580__SBML_DOT4SBML_DOT__peg_._476 or 1580__SBML_DOT4SBML_DOT__peg_._620)

73. O2 transport via diffusion
   O2 [extracellular] <=> O2 [cytosol]

74. Dipeptide transport via ABC system (gly-glu)
   H2O [cytosol] + ATP [cytosol] + gly-glu-L [extracellular] => ADP [cytosol] + Phosphate [cytosol] + H+ [cytosol] + gly-glu-L [cytosol]
   Genes: (1580__SBML_DOT4SBML_DOT__peg_._2292 or 1580__SBML_DOT4SBML_DOT__peg_._623) or (1580__SBML_DOT4SBML_DOT__peg_._2294 or 1580__SBML_DOT4SBML_DOT__peg_._2295 or 1580__SBML_DOT4SBML_DOT__peg_._621) or (1580__SBML_DOT4SBML_DOT__peg_._2293 or 1580__SBML_DOT4SBML_DOT__peg_._624) or (1580__SBML_DOT4SBML_DOT__peg_._154 or 1580__SBML_DOT4SBML_DOT__peg_._1653 or 1580__SBML_DOT4SBML_DOT__peg_._1654 or 1580__SBML_DOT4SBML_DOT__peg_._1655 or 1580__SBML_DOT4SBML_DOT__peg_._2297 or 1580__SBML_DOT4SBML_DOT__peg_._2298 or 1580__SBML_DOT4SBML_DOT__peg_._2518 or 1580__SBML_DOT4SBML_DOT__peg_._382 or 1580__SBML_DOT4SBML_DOT__peg_._385 or 1580__SBML_DOT4SBML_DOT__peg_._398 or 1580__SBML_DOT4SBML_DOT__peg_._473 or 1580__SBML_DOT4SBML_DOT__peg_._476 or 1580__SBML_DOT4SBML_DOT__peg_._620)

75. oligopeptide-transporting ATPase, EC 3.6.3.23, 3.A.1.5.-
   H2O [cytosol] + ATP [cytosol] + Ala-Gln [extracellular] => ADP [cytosol] + Phosphate [cytosol] + H+ [cytosol] + Ala-Gln [cytosol]
   Genes: (1580__SBML_DOT4SBML_DOT__peg_._2292 or 1580__SBML_DOT4SBML_DOT__peg_._623) or (1580__SBML_DOT4SBML_DOT__peg_._2294 or 1580__SBML_DOT4SBML_DOT__peg_._2295 or 1580__SBML_DOT4SBML_DOT__peg_._621) or (1580__SBML_DOT4SBML_DOT__peg_._2293 or 1580__SBML_DOT4SBML_DOT__peg_._624) or (1580__SBML_DOT4SBML_DOT__peg_._154 or 1580__SBML_DOT4SBML_DOT__peg_._1653 or 1580__SBML_DOT4SBML_DOT__peg_._1654 or 1580__SBML_DOT4SBML_DOT__peg_._1655 or 1580__SBML_DOT4SBML_DOT__peg_._2297 or 1580__SBML_DOT4SBML_DOT__peg_._2298 or 1580__SBML_DOT4SBML_DOT__peg_._2518 or 1580__SBML_DOT4SBML_DOT__peg_._382 or 1580__SBML_DOT4SBML_DOT__peg_._385 or 1580__SBML_DOT4SBML_DOT__peg_._398 or 1580__SBML_DOT4SBML_DOT__peg_._473 or 1580__SBML_DOT4SBML_DOT__peg_._476 or 1580__SBML_DOT4SBML_DOT__peg_._620)

76. Uracil permease, EC 2.A.40.-.-
   H+ [extracellular] + Uracil [extracellular] <=> H+ [cytosol] + Uracil [cytosol]
   Genes: 1580__SBML_DOT4SBML_DOT__peg_._253 or 1580__SBML_DOT4SBML_DOT__peg_._932

77. ATP phosphohydrolase (polar-amino-acid-importing), EC 3.6.3.21, 7.4.2.1
   H2O [cytosol] + ATP [cytosol] + L-Glutamine [extracellular] => ADP [cytosol] + Phosphate [cytosol] + L-Glutamine [cytosol] + H+ [cytosol]
   Genes: 1580__SBML_DOT4SBML_DOT__peg_._1229 or 1580__SBML_DOT4SBML_DOT__peg_._1230 or 1580__SBML_DOT4SBML_DOT__peg_._1231 or 1580__SBML_DOT4SBML_DOT__peg_._2303

78. Dipeptide transport via ABC system (met-ala), EC 3.A.1.5.-
   H2O [cytosol] + ATP [cytosol] + met-L-ala-L [extracellular] => ADP [cytosol] + Phosphate [cytosol] + H+ [cytosol] + met-L-ala-L [cytosol]
   Genes: (1580__SBML_DOT4SBML_DOT__peg_._2292 or 1580__SBML_DOT4SBML_DOT__peg_._623) or (1580__SBML_DOT4SBML_DOT__peg_._2294 or 1580__SBML_DOT4SBML_DOT__peg_._2295 or 1580__SBML_DOT4SBML_DOT__peg_._621) or (1580__SBML_DOT4SBML_DOT__peg_._2293 or 1580__SBML_DOT4SBML_DOT__peg_._624) or (1580__SBML_DOT4SBML_DOT__peg_._154 or 1580__SBML_DOT4SBML_DOT__peg_._1653 or 1580__SBML_DOT4SBML_DOT__peg_._1654 or 1580__SBML_DOT4SBML_DOT__peg_._1655 or 1580__SBML_DOT4SBML_DOT__peg_._2297 or 1580__SBML_DOT4SBML_DOT__peg_._2298 or 1580__SBML_DOT4SBML_DOT__peg_._2518 or 1580__SBML_DOT4SBML_DOT__peg_._382 or 1580__SBML_DOT4SBML_DOT__peg_._385 or 1580__SBML_DOT4SBML_DOT__peg_._398 or 1580__SBML_DOT4SBML_DOT__peg_._473 or 1580__SBML_DOT4SBML_DOT__peg_._476 or 1580__SBML_DOT4SBML_DOT__peg_._620)

79. Dipeptide transport via ABC system (gly-asn), EC 3.A.1.5.-
   H2O [cytosol] + ATP [cytosol] + gly-asn-L [extracellular] => ADP [cytosol] + Phosphate [cytosol] + H+ [cytosol] + gly-asn-L [cytosol]
   Genes: (1580__SBML_DOT4SBML_DOT__peg_._2292 or 1580__SBML_DOT4SBML_DOT__peg_._623) or (1580__SBML_DOT4SBML_DOT__peg_._2294 or 1580__SBML_DOT4SBML_DOT__peg_._2295 or 1580__SBML_DOT4SBML_DOT__peg_._621) or (1580__SBML_DOT4SBML_DOT__peg_._2293 or 1580__SBML_DOT4SBML_DOT__peg_._624) or (1580__SBML_DOT4SBML_DOT__peg_._154 or 1580__SBML_DOT4SBML_DOT__peg_._1653 or 1580__SBML_DOT4SBML_DOT__peg_._1654 or 1580__SBML_DOT4SBML_DOT__peg_._1655 or 1580__SBML_DOT4SBML_DOT__peg_._2297 or 1580__SBML_DOT4SBML_DOT__peg_._2298 or 1580__SBML_DOT4SBML_DOT__peg_._2518 or 1580__SBML_DOT4SBML_DOT__peg_._382 or 1580__SBML_DOT4SBML_DOT__peg_._385 or 1580__SBML_DOT4SBML_DOT__peg_._398 or 1580__SBML_DOT4SBML_DOT__peg_._473 or 1580__SBML_DOT4SBML_DOT__peg_._476 or 1580__SBML_DOT4SBML_DOT__peg_._620)

80. Potassium uptake, EC 1.A.1.-.-
   K+ [extracellular] <=> K+ [cytosol]
   Genes: 1580__SBML_DOT4SBML_DOT__peg_._1496

81. Lactose transport via proton symport
   H+ [extracellular] + LACT [extracellular] <=> H+ [cytosol] + LACT [cytosol]
   Genes: 1580__SBML_DOT4SBML_DOT__peg_._1996 or 1580__SBML_DOT4SBML_DOT__peg_._1997

82. oligopeptide-transporting ATPase, EC 3.6.3.23, 3.A.1.5.-
   H2O [cytosol] + ATP [cytosol] + Ala-His [extracellular] => ADP [cytosol] + Phosphate [cytosol] + H+ [cytosol] + Ala-His [cytosol]
   Genes: (1580__SBML_DOT4SBML_DOT__peg_._2292 or 1580__SBML_DOT4SBML_DOT__peg_._623) or (1580__SBML_DOT4SBML_DOT__peg_._2294 or 1580__SBML_DOT4SBML_DOT__peg_._2295 or 1580__SBML_DOT4SBML_DOT__peg_._621) or (1580__SBML_DOT4SBML_DOT__peg_._2293 or 1580__SBML_DOT4SBML_DOT__peg_._624) or (1580__SBML_DOT4SBML_DOT__peg_._154 or 1580__SBML_DOT4SBML_DOT__peg_._1653 or 1580__SBML_DOT4SBML_DOT__peg_._1654 or 1580__SBML_DOT4SBML_DOT__peg_._1655 or 1580__SBML_DOT4SBML_DOT__peg_._2297 or 1580__SBML_DOT4SBML_DOT__peg_._2298 or 1580__SBML_DOT4SBML_DOT__peg_._2518 or 1580__SBML_DOT4SBML_DOT__peg_._382 or 1580__SBML_DOT4SBML_DOT__peg_._385 or 1580__SBML_DOT4SBML_DOT__peg_._398 or 1580__SBML_DOT4SBML_DOT__peg_._473 or 1580__SBML_DOT4SBML_DOT__peg_._476 or 1580__SBML_DOT4SBML_DOT__peg_._620)

83. thiamine transport via ABC system, EC 7.6.2.p
   H2O [cytosol] + ATP [cytosol] + Thiamin [extracellular] => ADP [cytosol] + Phosphate [cytosol] + H+ [cytosol] + Thiamin [cytosol]
   Genes: 1580__SBML_DOT4SBML_DOT__peg_._2367 and 1580__SBML_DOT4SBML_DOT__peg_._2368

84. CO2 transporter via diffusion
   CO2 [extracellular] <=> CO2 [cytosol]

85. L-tryptophan transport in via proton symport, EC 2.A.3.1.-
   L-Tryptophan [extracellular] + H+ [extracellular] => L-Tryptophan [cytosol] + H+ [cytosol]

86. Branched chain amino acid:H+ symporter (Isoleucine)
   H+ [extracellular] + L-Isoleucine [extracellular] => H+ [cytosol] + L-Isoleucine [cytosol]

87. Heme transport via ABC system
   H2O [cytosol] + ATP [cytosol] + Heme [extracellular] => ADP [cytosol] + Phosphate [cytosol] + Heme [cytosol] + H+ [cytosol]

88. ARGt2
   L-Arginine [extracellular] + H+ [extracellular] => L-Arginine [cytosol] + H+ [cytosol]

89. riboflavin transport in via proton symport
   H+ [extracellular] + Riboflavin [extracellular] => H+ [cytosol] + Riboflavin [cytosol]

90. ATP-dependent permease AUS1
   Lanosterol [extracellular] => Lanosterol [cytosol]

91. Menaquinone transport
   Menaquinone 7 [extracellular] => Menaquinone 7 [cytosol]

92. Pantothenate sodium symporter
   PAN [extracellular] + Na+ [extracellular] => PAN [cytosol] + Na+ [cytosol]

93. Transport of putrescine, extracellular
   H+ [extracellular] + Putrescine [extracellular] => H+ [cytosol] + Putrescine [cytosol]

94. spermidine transport via ABC system, EC 3.6.3.31
   H2O [cytosol] + ATP [cytosol] + Spermidine [extracellular] => ADP [cytosol] + Phosphate [cytosol] + H+ [cytosol] + Spermidine [cytosol]

95. sulfate transport in via proton symport, EC 2.A.53.-.-
   Sulfate [extracellular] + H+ [extracellular] => Sulfate [cytosol] + H+ [cytosol]

96. Transport of thymidine, extracellular
   H+ [extracellular] + Thymidine [extracellular] => H+ [cytosol] + Thymidine [cytosol]

97. ZN2t4
   Zn2+ [extracellular] + H+ [cytosol] + K+ [cytosol] => Zn2+ [cytosol] + H+ [extracellular] + K+ [extracellular]

98. NADH dehydrogenase (demethylmenaquinone-8 & 2.8 protons), EC 1.6.5.3
   NAD [cytosol] + 2.8 H+ [extracellular] + 2-Demethylmenaquinol 8 [cytosol] => NADH [cytosol] + 3.8 H+ [cytosol] + 2-Demethylmenaquinone 8 [cytosol]

99. Hexadecanoate transport via proton symport
   H+ [extracellular] + Palmitate [extracellular] => H+ [cytosol] + Palmitate [cytosol]

100. calcium transport in/out via proton antiporter, EC 2.A.19.-.-
   Ca2+ [extracellular] + H+ [cytosol] => Ca2+ [cytosol] + H+ [extracellular]

101. folate transport via proton simport
   H+ [extracellular] + Folate [extracellular] => H+ [cytosol] + Folate [cytosol]

102. chlorideion transport out via diffusion
   Cl- [extracellular] => Cl- [cytosol]

103. L-valine transport in via proton symport
   H+ [extracellular] + L-Valine [extracellular] => H+ [cytosol] + L-Valine [cytosol]

104. Octadecanoate transport via proton symport
   H+ [extracellular] + ocdca [extracellular] => H+ [cytosol] + ocdca [cytosol]

105. M-diaminopimelic acid ABC transport, EC 7.4.2.-
   H2O [cytosol] + ATP [cytosol] + meso-2,6-Diaminopimelate [extracellular] => ADP [cytosol] + Phosphate [cytosol] + H+ [cytosol] + meso-2,6-Diaminopimelate [cytosol]

106. Copper transport via ABC system
   H2O [cytosol] + ATP [cytosol] + Cu2+ [extracellular] => ADP [cytosol] + Phosphate [cytosol] + Cu2+ [cytosol] + H+ [cytosol]
   Genes: 1580__SBML_DOT4SBML_DOT__peg_._753 or 1580__SBML_DOT4SBML_DOT__peg_._756 or 1580__SBML_DOT4SBML_DOT__peg_._757

107. Copper-transporting ATPase, EC 3.6.3.-, 3.6.3.4, 3.A.3.-.-
   H2O [cytosol] + ATP [cytosol] + Cu2+ [cytosol] => ADP [cytosol] + Phosphate [cytosol] + Cu2+ [extracellular] + H+ [cytosol]
   Genes: 1580__SBML_DOT4SBML_DOT__peg_._753 or 1580__SBML_DOT4SBML_DOT__peg_._756 or 1580__SBML_DOT4SBML_DOT__peg_._757

108. Mg2+-importing ATPase, EC 3.6.3.2, 7.2.2.m
   H2O [cytosol] + ATP [cytosol] + Mg [extracellular] => ADP [cytosol] + Phosphate [cytosol] + H+ [cytosol] + Mg [cytosol]

109. magnesium transport in/out via permease (no H+), EC 1.A.35.-.-
   Mg [cytosol] <=> Mg [extracellular]
   Genes: 1580__SBML_DOT4SBML_DOT__peg_._2788 or 1580__SBML_DOT4SBML_DOT__peg_._2790 or 1580__SBML_DOT4SBML_DOT__peg_._800